bin38.mdl (vicru93/Community-scale-metabolic-modelling-in-AD): Pyrimidine metabolism
Organism: an organism or community that the file does not name
57 reactions and 66 genes.
The model file names no subsystems; reactions are grouped by the subsystem or pathway that their identifiers have in BiGG, VMH, KEGG or MetaCyc, so a group may be only a fragment of its pathway.

1. ATP:2'-deoxy-5-hydroxymethylcytidine-5'-diphosphate phosphotransferase, EC 2.7.4.6
   ATP + 2'-Deoxy-5-hydroxymethylcytidine-5'-diphosphate -> ADP + 2'-Deoxy-5-hydroxymethylcytidine-5'-triphosphate  (cytosol)
   Genes: bin38.fa_assembly.RAST.CDS.245 and bin38.fa_assembly.RAST.CDS.245_mRNA

2. 2'-Deoxycytidine 5'-monophosphate phosphohydrolase, EC 3.1.3.5, 3.1.3.-
   H2O + dCMP -> Phosphate + Deoxycytidine  (cytosol)
   Genes: (bin38.fa_assembly.RAST.CDS.1104_mRNA and bin38.fa_assembly.RAST.CDS.2935 and bin38.fa_assembly.RAST.CDS.1815 and bin38.fa_assembly.RAST.CDS.2935_mRNA and bin38.fa_assembly.RAST.CDS.1815_mRNA and bin38.fa_assembly.RAST.CDS.1104) or (bin38.fa_assembly.RAST.CDS.116_mRNA and bin38.fa_assembly.RAST.CDS.116)

3. Deoxycytidine aminohydrolase, EC 3.5.4.14, 3.5.4.5
   H2O + H+ + Deoxycytidine -> NH3 + Deoxyuridine  (cytosol)
   Genes: bin38.fa_assembly.RAST.CDS.1632_mRNA and bin38.fa_assembly.RAST.CDS.1632

4. ATP:deoxyuridine 5'-phosphotransferase, EC 2.7.1.21
   ATP + Deoxyuridine -> ADP + H+ + dUMP  (cytosol)
   Genes: bin38.fa_assembly.RAST.CDS.2319_mRNA and bin38.fa_assembly.RAST.CDS.2319

5. ATP:dUMP phosphotransferase, EC 2.7.4.9, 2.7.4.4
   ATP + H+ + dUMP <-> ADP + dUDP  (cytosol)
   Genes: bin38.fa_assembly.RAST.CDS.2092_mRNA and bin38.fa_assembly.RAST.CDS.2092

6. dUTP:cytidine 5'-phosphotransferase, EC 2.7.1.48
   dUTP + Cytidine <-> CMP + H+ + dUDP  (cytosol)
   Genes: (bin38.fa_assembly.RAST.CDS.1571 and bin38.fa_assembly.RAST.CDS.1571_mRNA) or (bin38.fa_assembly.RAST.CDS.1462 and bin38.fa_assembly.RAST.CDS.1462_mRNA)

7. ATP:dUDP phosphotransferase, EC 2.7.4.6
   ATP + dUDP <-> ADP + dUTP  (cytosol)
   Genes: bin38.fa_assembly.RAST.CDS.245 and bin38.fa_assembly.RAST.CDS.245_mRNA

8. dUTP:uridine 5'-phosphotransferase, EC 2.7.1.48
   Uridine + dUTP <-> H+ + UMP + dUDP  (cytosol)
   Genes: (bin38.fa_assembly.RAST.CDS.1571 and bin38.fa_assembly.RAST.CDS.1571_mRNA) or (bin38.fa_assembly.RAST.CDS.1462 and bin38.fa_assembly.RAST.CDS.1462_mRNA)

9. dATP:uridine 5'-phosphotransferase, EC 2.7.1.48
   dATP + Uridine <-> H+ + UMP + dADP  (cytosol)
   Genes: (bin38.fa_assembly.RAST.CDS.1571 and bin38.fa_assembly.RAST.CDS.1571_mRNA) or (bin38.fa_assembly.RAST.CDS.1462 and bin38.fa_assembly.RAST.CDS.1462_mRNA)

10. Uridine 5'-monophosphate phosphohydrolase, EC 3.1.3.5
   H2O + UMP -> Phosphate + Uridine  (cytosol)
   Genes: (bin38.fa_assembly.RAST.CDS.1104_mRNA and bin38.fa_assembly.RAST.CDS.2935 and bin38.fa_assembly.RAST.CDS.1815 and bin38.fa_assembly.RAST.CDS.2935_mRNA and bin38.fa_assembly.RAST.CDS.1815_mRNA and bin38.fa_assembly.RAST.CDS.1104) or (bin38.fa_assembly.RAST.CDS.116_mRNA and bin38.fa_assembly.RAST.CDS.116)

11. dTTP:uridine 5'-phosphotransferase, EC 2.7.1.48
   Uridine + TTP -> H+ + UMP + dTDP  (cytosol)
   Genes: (bin38.fa_assembly.RAST.CDS.1571 and bin38.fa_assembly.RAST.CDS.1571_mRNA) or (bin38.fa_assembly.RAST.CDS.1462 and bin38.fa_assembly.RAST.CDS.1462_mRNA)

12. dGTP:uridine 5'-phosphotransferase, EC 2.7.1.48
   dGTP + Uridine <-> H+ + UMP + dGDP  (cytosol)
   Genes: (bin38.fa_assembly.RAST.CDS.1571 and bin38.fa_assembly.RAST.CDS.1571_mRNA) or (bin38.fa_assembly.RAST.CDS.1462 and bin38.fa_assembly.RAST.CDS.1462_mRNA)

13. ATP:UMP phosphotransferase, EC 2.7.4.14, 2.7.4.22, 2.7.4.4
   ATP + H+ + UMP <-> ADP + UDP  (cytosol)
   Genes: bin38.fa_assembly.RAST.CDS.1968

14. dCTP:uridine 5'-phosphotransferase, EC 2.7.1.48
   Uridine + dCTP <-> H+ + UMP + dCDP  (cytosol)
   Genes: (bin38.fa_assembly.RAST.CDS.1571 and bin38.fa_assembly.RAST.CDS.1571_mRNA) or (bin38.fa_assembly.RAST.CDS.1462 and bin38.fa_assembly.RAST.CDS.1462_mRNA)

15. ITP:uridine 5'-phosphotransferase, EC 2.7.1.48
   ITP + Uridine <-> H+ + IDP + UMP  (cytosol)
   Genes: bin38.fa_assembly.RAST.CDS.1571 and bin38.fa_assembly.RAST.CDS.1571_mRNA

16. ITP:cytidine 5'-phosphotransferase, EC 2.7.1.48
   ITP + Cytidine <-> CMP + H+ + IDP  (cytosol)
   Genes: bin38.fa_assembly.RAST.CDS.1571 and bin38.fa_assembly.RAST.CDS.1571_mRNA

17. ATP:dCDP phosphotransferase, EC 2.7.4.6
   ATP + dCDP <-> ADP + dCTP  (cytosol)
   Genes: bin38.fa_assembly.RAST.CDS.245 and bin38.fa_assembly.RAST.CDS.245_mRNA

18. dCTP:cytidine 5'-phosphotransferase, EC 2.7.1.48
   dCTP + Cytidine <-> CMP + H+ + dCDP  (cytosol)
   Genes: (bin38.fa_assembly.RAST.CDS.1571 and bin38.fa_assembly.RAST.CDS.1571_mRNA) or (bin38.fa_assembly.RAST.CDS.1462 and bin38.fa_assembly.RAST.CDS.1462_mRNA)

19. dGTP:cytidine 5'-phosphotransferase, EC 2.7.1.48
   dGTP + Cytidine <-> CMP + H+ + dGDP  (cytosol)
   Genes: (bin38.fa_assembly.RAST.CDS.1571 and bin38.fa_assembly.RAST.CDS.1571_mRNA) or (bin38.fa_assembly.RAST.CDS.1462 and bin38.fa_assembly.RAST.CDS.1462_mRNA)

20. ATP:dTDP phosphotransferase, EC 2.7.4.6
   ATP + dTDP <-> ADP + TTP  (cytosol)
   Genes: bin38.fa_assembly.RAST.CDS.245 and bin38.fa_assembly.RAST.CDS.245_mRNA

21. dTTP:cytidine 5'-phosphotransferase, EC 2.7.1.48
   TTP + Cytidine -> CMP + H+ + dTDP  (cytosol)
   Genes: (bin38.fa_assembly.RAST.CDS.1571 and bin38.fa_assembly.RAST.CDS.1571_mRNA) or (bin38.fa_assembly.RAST.CDS.1462 and bin38.fa_assembly.RAST.CDS.1462_mRNA)

22. ATP:dTMP phosphotransferase, EC 2.7.4.13, 2.7.4.9, 2.7.4.12
   ATP + H+ + dTMP <-> ADP + dTDP  (cytosol)
   Genes: bin38.fa_assembly.RAST.CDS.2092_mRNA and bin38.fa_assembly.RAST.CDS.2092

23. UTP:uridine 5'-phosphotransferase, EC 2.7.1.48
   UTP + Uridine -> UDP + H+ + UMP  (cytosol)
   Genes: (bin38.fa_assembly.RAST.CDS.1571 and bin38.fa_assembly.RAST.CDS.1571_mRNA) or (bin38.fa_assembly.RAST.CDS.1462 and bin38.fa_assembly.RAST.CDS.1462_mRNA)

24. Uridine:phosphate alpha-D-ribosyltransferase, EC 2.4.2.2, 2.4.2.3
   Phosphate + Uridine <-> Uracil + Ribose 1-phosphate  (cytosol)
   Genes: bin38.fa_assembly.RAST.CDS.1533_mRNA and bin38.fa_assembly.RAST.CDS.1533

25. uracil hydro-lyase (adding D-ribose 5-phosphate;pseudouridine-5'-phosphate-forming), EC 4.2.1.70, 3.2.-.-
   Uracil + ribose-5-phosphate -> H2O + Pseudouridine 5'-phosphate  (cytosol)
   Genes: bin38.fa_assembly.RAST.CDS.3211 and bin38.fa_assembly.RAST.CDS.1174 and bin38.fa_assembly.RAST.CDS.1174_mRNA and bin38.fa_assembly.RAST.CDS.3211_mRNA

26. UMP:diphosphate phospho-alpha-D-ribosyltransferase, EC 2.4.2.9
   Uracil + PRPP -> PPi + H+ + UMP  (cytosol)
   Genes: bin38.fa_assembly.RAST.CDS.320 and bin38.fa_assembly.RAST.CDS.320_mRNA

27. deoxyuridine:orthophosphate 2-deoxy-D-ribosyltransferase, EC 2.4.2.4, 2.4.2.1, 2.4.2.23, 2.4.2.3
   Phosphate + Deoxyuridine <-> Uracil + deoxyribose-1-phosphate  (cytosol)
   Genes: (bin38.fa_assembly.RAST.CDS.1631_mRNA and bin38.fa_assembly.RAST.CDS.1631) or (bin38.fa_assembly.RAST.CDS.1533_mRNA and bin38.fa_assembly.RAST.CDS.1533)

28. thymidine:phosphate deoxy-alpha-D-ribosyltransferase, EC 2.4.2.4, 2.4.2.2
   Phosphate + Thymidine <-> Thymine + deoxyribose-1-phosphate  (cytosol)
   Genes: bin38.fa_assembly.RAST.CDS.1533_mRNA and bin38.fa_assembly.RAST.CDS.1533

29. Cytidine:orthophosphate alpha-D-ribosyltransferase, EC 2.4.2.2
   Phosphate + Cytidine <-> Cytosine + Ribose 1-phosphate  (cytosol)
   Genes: bin38.fa_assembly.RAST.CDS.1533_mRNA and bin38.fa_assembly.RAST.CDS.1533

30. GTP:uridine 5'-phosphotransferase, EC 2.7.1.48
   GTP + Uridine -> GDP + H+ + UMP  (cytosol)
   Genes: bin38.fa_assembly.RAST.CDS.1571 and bin38.fa_assembly.RAST.CDS.1571_mRNA

31. ATP:uridine 5'-phosphotransferase, EC 2.7.1.48
   ATP + Uridine -> ADP + H+ + UMP  (cytosol)
   Genes: bin38.fa_assembly.RAST.CDS.1571 and bin38.fa_assembly.RAST.CDS.1571_mRNA

32. dATP:cytidine 5'-phosphotransferase, EC 2.7.1.48
   dATP + Cytidine <-> CMP + H+ + dADP  (cytosol)
   Genes: (bin38.fa_assembly.RAST.CDS.1571 and bin38.fa_assembly.RAST.CDS.1571_mRNA) or (bin38.fa_assembly.RAST.CDS.1462 and bin38.fa_assembly.RAST.CDS.1462_mRNA)

33. dUTP nucleotidohydrolase, EC 3.6.1.19, 3.6.1.23
   H2O + dUTP -> PPi + 2 H+ + dUMP  (cytosol)
   Genes: bin38.fa_assembly.RAST.CDS.655_mRNA and bin38.fa_assembly.RAST.CDS.655

34. 2'-Deoxyuridine 5'-monophosphate phosphohydrolase, EC 3.1.3.5
   H2O + dUMP -> Phosphate + Deoxyuridine  (cytosol)
   Genes: (bin38.fa_assembly.RAST.CDS.1104_mRNA and bin38.fa_assembly.RAST.CDS.2935 and bin38.fa_assembly.RAST.CDS.1815 and bin38.fa_assembly.RAST.CDS.2935_mRNA and bin38.fa_assembly.RAST.CDS.1815_mRNA and bin38.fa_assembly.RAST.CDS.1104) or (bin38.fa_assembly.RAST.CDS.116_mRNA and bin38.fa_assembly.RAST.CDS.116)

35. RXN-8850, EC 2.1.1.148
   NADPH + H+ + 5-10-Methylenetetrahydrofolate + dUMP <-> NADP + Tetrahydrofolate + dTMP  (cytosol)
   Genes: bin38.fa_assembly.RAST.CDS.3260 and bin38.fa_assembly.RAST.CDS.3260_mRNA

36. Thymidylate 5'-phosphohydrolase, EC 3.1.3.5, 3.1.3.35
   H2O + dTMP -> Phosphate + Thymidine  (cytosol)
   Genes: (bin38.fa_assembly.RAST.CDS.1104_mRNA and bin38.fa_assembly.RAST.CDS.2935 and bin38.fa_assembly.RAST.CDS.1815 and bin38.fa_assembly.RAST.CDS.2935_mRNA and bin38.fa_assembly.RAST.CDS.1815_mRNA and bin38.fa_assembly.RAST.CDS.1104) or (bin38.fa_assembly.RAST.CDS.116_mRNA and bin38.fa_assembly.RAST.CDS.116)

37. ATP:thymidine 5'-phosphotransferase, EC 2.7.1.21
   ATP + Thymidine -> ADP + H+ + dTMP  (cytosol)
   Genes: bin38.fa_assembly.RAST.CDS.2319_mRNA and bin38.fa_assembly.RAST.CDS.2319

38. dCMP aminohydrolase, EC 3.5.4.12
   H2O + H+ + dCMP -> NH3 + dUMP  (cytosol)
   Genes: bin38.fa_assembly.RAST.CDS.2089

39. (S)-Dihydroorotate amidohydrolase, EC 3.5.2.3
   H2O + S-Dihydroorotate <-> H+ + N-Carbamoyl-L-aspartate  (cytosol)
   Genes: bin38.fa_assembly.RAST.CDS.2555_mRNA and bin38.fa_assembly.RAST.CDS.322_mRNA and bin38.fa_assembly.RAST.CDS.2555 and bin38.fa_assembly.RAST.CDS.322

40. Cytidine-5'-monophosphate phosphohydrolase, EC 3.1.3.5, 3.1.3.91
   H2O + CMP -> Phosphate + Cytidine  (cytosol)
   Genes: (bin38.fa_assembly.RAST.CDS.1104_mRNA and bin38.fa_assembly.RAST.CDS.2935 and bin38.fa_assembly.RAST.CDS.1815 and bin38.fa_assembly.RAST.CDS.2935_mRNA and bin38.fa_assembly.RAST.CDS.1815_mRNA and bin38.fa_assembly.RAST.CDS.1104) or (bin38.fa_assembly.RAST.CDS.116_mRNA and bin38.fa_assembly.RAST.CDS.116)

41. GTP:cytidine 5'-phosphotransferase, EC 2.7.1.-, 2.7.1.48
   GTP + Cytidine -> GDP + CMP + H+  (cytosol)
   Genes: bin38.fa_assembly.RAST.CDS.1571 and bin38.fa_assembly.RAST.CDS.1571_mRNA

42. ATP:cytidine 5'-phosphotransferase, EC 2.7.1.-, 2.7.1.213, 2.7.1.48
   ATP + Cytidine -> ADP + CMP + H+  (cytosol)
   Genes: bin38.fa_assembly.RAST.CDS.1571 and bin38.fa_assembly.RAST.CDS.1571_mRNA

43. UTP:cytidine 5'-phosphotransferase, EC 2.7.1.48
   UTP + Cytidine -> UDP + CMP + H+  (cytosol)
   Genes: bin38.fa_assembly.RAST.CDS.1571 and bin38.fa_assembly.RAST.CDS.1571_mRNA

44. Cytidine aminohydrolase, EC 3.5.4.5
   H2O + H+ + Cytidine -> NH3 + Uridine  (cytosol)
   Genes: bin38.fa_assembly.RAST.CDS.1632_mRNA and bin38.fa_assembly.RAST.CDS.1632

45. hydrogen-carbonate:L-glutamine amido-ligase (ADP-forming, carbamate-phosphorylating), EC 6.3.5.5
   H2O + 2 ATP + L-Glutamine + H2CO3 -> 2 ADP + Phosphate + L-Glutamate + 2 H+ + Carbamoylphosphate  (cytosol)
   Genes: bin38.fa_assembly.RAST.CDS.551_mRNA and bin38.fa_assembly.RAST.CDS.1730_mRNA and bin38.fa_assembly.RAST.CDS.550 and bin38.fa_assembly.RAST.CDS.550_mRNA and bin38.fa_assembly.RAST.CDS.3222 and bin38.fa_assembly.RAST.CDS.3222_mRNA and bin38.fa_assembly.RAST.CDS.1730 and bin38.fa_assembly.RAST.CDS.551

46. Carbamoyl-phosphate:L-aspartate carbamoyltransferase, EC 2.1.3.2
   L-Aspartate + Carbamoylphosphate -> Phosphate + H+ + N-Carbamoyl-L-aspartate  (cytosol)
   Genes: bin38.fa_assembly.RAST.CDS.321 and bin38.fa_assembly.RAST.CDS.321_mRNA

47. (S)-dihydroorotate:NAD+ oxidoreductase, EC 1.3.1.14, 1.3.3.2
   NAD + S-Dihydroorotate <-> NADH + H+ + Orotate  (cytosol)
   Genes: (bin38.fa_assembly.RAST.CDS.1727_mRNA and bin38.fa_assembly.RAST.CDS.1727) or (bin38.fa_assembly.RAST.CDS.1728 and bin38.fa_assembly.RAST.CDS.1728_mRNA)

48. Orotidine-5'-phosphate:diphosphate phospho-alpha-D-ribosyl-transferase, EC 2.4.2.10
   PRPP + Orotate -> PPi + H+ + Orotidylic acid  (cytosol)
   Genes: bin38.fa_assembly.RAST.CDS.1729 and bin38.fa_assembly.RAST.CDS.1729_mRNA

49. orotidine-5'-phosphate carboxy-lyase (UMP-forming), EC 4.1.1.23
   H+ + Orotidylic acid -> CO2 + UMP  (cytosol)
   Genes: bin38.fa_assembly.RAST.CDS.1726 and bin38.fa_assembly.RAST.CDS.1726_mRNA

50. ATP:CDP phosphotransferase, EC 2.7.4.6
   ATP + CDP <-> ADP + CTP  (cytosol)
   Genes: bin38.fa_assembly.RAST.CDS.245 and bin38.fa_assembly.RAST.CDS.245_mRNA

51. CTP diphosphohydrolase (diphosphate-forming), EC 3.6.1.-, 3.6.1.8, 3.6.1.65
   H2O + CTP -> PPi + CMP + 2 H+  (cytosol)
   Genes: bin38.fa_assembly.RAST.CDS.329_mRNA and bin38.fa_assembly.RAST.CDS.329

52. ATP:UDP phosphotransferase, EC 2.7.4.6
   ATP + UDP <-> ADP + UTP  (cytosol)
   Genes: bin38.fa_assembly.RAST.CDS.245 and bin38.fa_assembly.RAST.CDS.245_mRNA

53. Uridine triphosphate pyrophosphohydrolase, EC 3.6.1.19, 3.6.1.8
   H2O + UTP -> PPi + 2 H+ + UMP  (cytosol)
   Genes: bin38.fa_assembly.RAST.CDS.329_mRNA and bin38.fa_assembly.RAST.CDS.329

54. UTP:L-glutamine amido-ligase (ADP-forming), EC 6.3.4.2
   H2O + ATP + L-Glutamine + UTP -> ADP + Phosphate + L-Glutamate + CTP + 2 H+  (cytosol)
   Genes: bin38.fa_assembly.RAST.CDS.644_mRNA and bin38.fa_assembly.RAST.CDS.644

55. UTP:ammonia ligase(ADP-forming), EC 6.3.4.2
   ATP + NH3 + UTP -> ADP + Phosphate + CTP + 2 H+  (cytosol)
   Genes: bin38.fa_assembly.RAST.CDS.644_mRNA and bin38.fa_assembly.RAST.CDS.644

56. NADPH:oxidized-thioredoxin oxidoreductase, EC 1.8.1.9, 1.6.4.5
   NADPH + H+ + trdox <-> NADP + trdrd  (cytosol)
   Genes: bin38.fa_assembly.RAST.CDS.442 and bin38.fa_assembly.RAST.CDS.442_mRNA and bin38.fa_assembly.RAST.CDS.2494_mRNA and bin38.fa_assembly.RAST.CDS.2494

57. 2'-Deoxycytidine diphosphate:oxidized-thioredoxin 2'-oxidoreductase, EC 1.17.4.1
   CDP + trdrd -> H2O + dCDP + trdox  (cytosol)